Pantothenate and CoA biosynthesis in Streptococcus pyogenes STAB1102
Subsystem of 1437008.3 (emmamglass/PATHGENN), a genome-scale metabolic model of Streptococcus pyogenes STAB1102. It holds 9 reactions and 7 genes.
The model file names no subsystems; reactions are grouped by the subsystem or pathway that their identifiers have in BiGG, VMH, KEGG or MetaCyc, so a group may be only a fragment of its pathway.
Identifiers like spm:spyM18_1872 are KEGG genes, often of other species, which seem to stand in for this genome's matching genes.

- apo-ACP + CoA ⇌ Adenosine 3-5-bisphosphate + ACP in the cytosol. CoA:apo-[acyl-carrier-protein] pantetheinephosphotransferase (EC 2.7.8.-, 2.7.8.7), encoded by spm:spyM18_1872.
- Pantetheine + ATP ⇌ Phosphopantetheine + ADP + H+ in the cytosol. ATP:pantothenate 4'-phosphotransferase (EC 2.7.1.33, 2.7.1.34), encoded by spy:SPy_1233.
- ATP + Phosphopantetheine → PPi + Dephospho-CoA in the cytosol. Pantetheine-Phosphate Adenylyltransferase (EC 2.7.7.3), encoded by spy:SPy_1537.
- ATP + Dephospho-CoA → ADP + CoA + H+ in the cytosol. Dephospho-Coa Kinase (EC 2.7.1.24), encoded by spm:spyM18_0556.
- PAN + ATP ⇌ 4-phosphopantothenate + ADP + H+ in the cytosol. ATP:pantothenate 4'-phosphotransferase (EC 2.7.1.33), encoded by spy:SPy_1233.
- 4-phosphopantothenate + CTP + L-Cysteine → PPi + CMP + 2 H+ + (R)-4'-Phosphopantothenoyl-L-cysteine in the cytosol. (R)-4'-Phosphopantothenate:L-Cysteine Ligase (EC 6.3.2.5), encoded by spj:MGAS2096_Spy0994.
- (R)-4'-Phosphopantothenoyl-L-cysteine + H+ → CO2 + Phosphopantetheine in the cytosol. N-[(R)-4'-Phosphopantothenoyl]-L-cysteine carboxy-lyase (EC 4.1.1.36), encoded by spg:SpyM3_0862.
- N-Pantothenoylcysteine + ATP ⇌ ADP + H+ + (R)-4'-Phosphopantothenoyl-L-cysteine in the cytosol. ATP:pantothenate 4'-phosphotransferase (EC 2.7.1.33), encoded by spy:SPy_1233.
- Pantoate + NADP ⇌ 2-Dehydropantoate + NADPH + H+ in the cytosol. (R)-Pantoate:NADP+ 2-oxidoreductase (EC 1.1.1.169), encoded by spy:SPy_0852.